D-Glutamine and D-glutamate metabolism in Sodalis praecaptivus
Subsystem of KBase model GCF_000517425.1, a genome-scale metabolic model of Sodalis praecaptivus. It holds 3 reactions and 4 genes.
The model file names no subsystems; reactions are grouped by the subsystem or pathway that their identifiers have in BiGG, VMH, KEGG or MetaCyc, so a group may be only a fragment of its pathway.

1. UDP-N-acetylmuramate:L-alanine ligase (ADP-forming) (rxn02286_c0), EC 6.3.2.8
   ATP + L-Alanine + UDP-MurNAc -> ADP + Phosphate + H+ + UDP-N-acetylmuramoyl-L-alanine  (cytosol)
   Genes: SANT_RS17110
   KEGG R03193

2. UDP-N-acetylmuramoyl-L-alanine:D-glutamate ligase(ADP-forming) (rxn02008_c0), EC 6.3.2.9
   ATP + D-Glutamate + UDP-N-acetylmuramoyl-L-alanine -> ADP + Phosphate + H+ + UDP-N-acetylmuramoyl-L-alanyl-D-glutamate  (cytosol)
   Genes: SANT_RS17125
   KEGG R02783

3. glutamate racemase (rxn00193_c0), EC 5.1.1.3
   L-Glutamate <-> D-Glutamate  (cytosol)
   Genes: SANT_RS10080 and SANT_RS20155
   KEGG R00260